One subsystem of AGORA2 Actinomyces oris K20, a genome-scale metabolic model of Actinomyces oris K20, version 2.01: 11 reactions and 8 genes.

reaction | equation | compartment | EC | gene rule | PMID
3,4-Dihydroxy-2-butanone-4-phosphate synthase | D-ribulose 5-phosphate(2-) => 3,4-dihydroxy-2-butanone 4-phosphate + Formate + H+ | cytosol | 4.1.99.12 | 871541.3.1771_6.peg | -
diaminohydroxyphosphoribosylaminopryrimidine deaminase (25drapp) | 2,5-Diamino-6-(ribosylamino)-4-(3H)-pyrimidinone 5-phosphate + H2O + H+ => 5-Amino-6-(5-phosphoribosylamino)uracil + Ammonium | cytosol | 3.5.4.26 | 871541.3.1773_2_5.peg | -
5-amino-6-(5-phosphoribosylamino)uracil reductase | 5-Amino-6-(5-phosphoribosylamino)uracil + H+ + NADPH => 5-Amino-6-(5-phosphoribitylamino)uracil + NADP+ | cytosol | 1.1.1.193 | 871541.3.1773_2_5.peg | -
Ferroxidase | 4 Fe2+ + 4 H+ + O2 => 4 Fe3+ + 2 H2O | cytosol | 1.16.3.1 | g.27961.CDS.567 | -
GTP cyclohydrolase II | GTP + 3 H2O => 2,5-Diamino-6-hydroxy-4-(5-phosphoribosylamino)-pyrimidine + Formate + 2 H+ + Diphosphate | cytosol | 3.5.4.25 | 871541.3.1771_6.peg | -
diaminohydroxyphosphoribosylaminopyrimidine deaminase | 2,5-Diamino-6-hydroxy-4-(5-phosphoribosylamino)-pyrimidine + H2O + H+ => 5-Amino-6-(5-phosphoribosylamino)uracil + Ammonium | cytosol | 3.5.4.26 | g.27961.CDS.1750 and g.27961.CDS.1750 | -
GTP diphosphokinase | ATP + GTP => AMP + Guanosine 3-diphosphate 5-triphosphate + H+ | cytosol | 2.7.6.5 | g.27961.CDS.2188 | -
riboflavin synthase | 2 6,7-Dimethyl-8-(1-D-ribityl)lumazine => 4-(1-D-Ribitylamino)-5-aminouracil + Riboflavin | cytosol | 2.5.1.9 | 871541.3.1772_10.peg | -
Riboflavin Kinase | ATP + Riboflavin => ADP + FMN + H+ | cytosol | 2.7.1.26 | 871541.3.704_17_19.peg | -
FMN Adenylyltransferase | ATP + FMN + H+ => FAD + Diphosphate | cytosol | 2.7.7.2 | 871541.3.704_17_19.peg | -
FMN reductase | FMN + H+ + NADH => Reduced FMN + NAD+ | cytosol | 1.5.1.29 | g.27961.CDS.493 | -

Subsystem: Vitamin B2 metabolism